# Tyrosine metabolism - Alteromonas stellipolaris LMG 21856
KEGG pathway asp00350
Organism: Alteromonas stellipolaris LMG 21856 (Prokaryotes > Bacteria > other Gammaproteobacteria > Alteromonas)
Projected from a reference pathway through KEGG orthologs, so not all of it need apply to this organism.
Class: Metabolism > Amino acid metabolism

Tyrosine degradation, tyrosine => homogentisate (module M00044, partly present):
1. L-Tyrosine <=> 3-(4-Hydroxyphenyl)pyruvate. L-Tyrosine + 2-Oxoglutarate <=> 3-(4-Hydroxyphenyl)pyruvate + L-Glutamate (R00734, EC 2.6.1.1, 2.6.1.9). Catalysed by aspartate aminotransferase: AOR13_1685; histidinol-phosphate aminotransferase: AOR13_1212, AOR13_142, AOR13_949.
2. 3-(4-Hydroxyphenyl)pyruvate => Homogentisate. 3-(4-Hydroxyphenyl)pyruvate + Oxygen <=> Homogentisate + CO2 (R02521, EC 1.13.11.27). Catalysed by 4-hydroxyphenylpyruvate dioxygenase: AOR13_2015.
3. Homogentisate => 4-Maleylacetoacetate. Homogentisate + Oxygen <=> 4-Maleylacetoacetate (R02519, EC 1.13.11.5). Catalysed by homogentisate 1,2-dioxygenase: AOR13_2014.
4. 4-Maleylacetoacetate <=> 4-Fumarylacetoacetate (R03181, EC 5.2.1.2). Catalysed by maleylacetoacetate isomerase: AOR13_2399.
5. 4-Fumarylacetoacetate => Acetoacetate + Fumarate. Acetoacetate + Fumarate <=> 4-Fumarylacetoacetate + H2O (R01364, EC 3.7.1.2). Catalysed by fumarylacetoacetate (FAA) hydrolase: AOR13_2400.

Further reactions:
* Succinate semialdehyde => Succinate. Succinate semialdehyde + NAD+ + H2O <=> Succinate + NADH + H+ (R00713, EC 1.2.1.16). Catalysed by succinate-semialdehyde dehydrogenase / glutarate-semialdehyde dehydrogenase: AOR13_3647.
* Succinate semialdehyde => Succinate. Succinate semialdehyde + NADP+ + H2O <=> Succinate + NADPH + H+ (R00714, EC 1.2.1.16, 1.2.1.79). Catalysed by succinate-semialdehyde dehydrogenase / glutarate-semialdehyde dehydrogenase: AOR13_3647.
* 3,4-Dihydroxyphenylethyleneglycol <=> 3,4-Dihydroxymandelaldehyde. 3,4-Dihydroxyphenylethyleneglycol + NAD+ <=> 3,4-Dihydroxymandelaldehyde + NADH + H+ (R04880, EC 1.1.1.1). Catalysed by S-(hydroxymethyl)glutathione dehydrogenase / alcohol dehydrogenase: AOR13_374.

Compounds on the reference map, across all species:
Pyruvate; Succinate; L-Tyrosine; Fumarate; Phenol; Acetoacetate; Succinate semialdehyde; 3,4-Dihydroxy-L-phenylalanine; Tyramine; Hydroquinone; Homogentisate; L-Noradrenaline; 2,5-Dihydroxybenzoate; 4-Hydroxyphenylacetate; L-Adrenaline; 4-Coumarate; Dopaquinone; 4-Maleylacetoacetate; 3,5-Diiodo-L-tyrosine; 4-Fumarylacetoacetate; 3,4-Dihydroxyphenylacetate; 3-(4-Hydroxyphenyl)pyruvate; Maleic acid; L-Dopachrome; Thyroxine; Rosmarinate; Maleylpyruvate; N-Methyltyramine; Triiodothyronine; 3-Fumarylpyruvate; 3-Iodo-L-tyrosine; 2-Oxohept-3-enedioate; 4-Chlorophenylacetate; Dopamine; 4-Hydroxyphenylacetaldehyde; (R)-3-(4-Hydroxyphenyl)lactate; 3,4-Dihydroxyphenylacetaldehyde; 3-(3,4-Dihydroxyphenyl)pyruvate; 5-Carboxy-2-oxohept-3-enedioate; 5,6-Dihydroxyindole-2-carboxylate; 5-Carboxymethyl-2-hydroxymuconate; 3-Amino-3-(4-hydroxyphenyl)propanoate; 2-Hydroxy-5-carboxymethylmuconate semialdehyde; 4-(L-Alanin-3-yl)-2-hydroxy-cis,cis-muconate 6-semialdehyde; 5-(L-Alanin-3-yl)-2-hydroxy-cis,cis-muconate 6-semialdehyde; 4-Hydroxyphenylacetyl-CoA; 2-Hydroxy-3-(4-hydroxyphenyl)propenoate; 3,4-Dihydroxyphenylethyleneglycol; 3,4-Dihydroxymandelaldehyde; 5,6-Dihydroxyindole; Indole-5,6-quinone; 3,4-Dihydroxymandelate; 3-Methoxy-4-hydroxyphenylacetaldehyde; Homovanillate; 3-Methoxy-4-hydroxyphenylglycolaldehyde; 3-Methoxy-4-hydroxymandelate; Gentisate aldehyde; 3-Methoxytyramine; L-Metanephrine; L-Normetanephrine; 3-Hydroxyphenylacetate; 3-Methoxy-4-hydroxyphenylethyleneglycol; 4-Hydroxyphenylacetylglutamic acid; p-Hydroxyphenylacetylglycine; 2-Hydroxyhepta-2,4-dienedioate; 2-Carboxy-2,3-dihydro-5,6-dihydroxyindole; 4-Hydroxyphenylethanol; Salidroside; Stizolobate; Stizolobinate; Hordenine; 2,4-Dihydroxyhept-2-enedioate; 3,4-Dihydroxyphenylpropanoate; Cysteinyldopa; Phaeomelanin; Eumelanin; 5,6-Indolequinone-2-carboxylic acid; (R)-3-(3,4-Dihydroxyphenyl)lactate

Related pathways:
* Citrate cycle (TCA cycle); Phenylalanine metabolism; Phenylalanine, tyrosine and tryptophan biosynthesis; Pyruvate metabolism; Butanoate metabolism
